Cardiolipin Biosynthesis CL(i-12:0/i-14:0/a-21:0/i-17:0) (SMP0051792, PW052700)

Organism: Homo sapiens
Category: Metabolite Pathway / Disease

Summary:
Cardiolipin (CL) is an important component of the inner mitochondrial membrane where it constitutes about 20% of the total lipid composition. It is essential for the optimal function of numerous enzymes that are involved in mitochondrial energy metabolism. (Wikipedia) Cardiolipin biosynthesis occurs mainly in the mitochondria, but there also exists an alternative synthesis route for CDP-diacylglycerol that takes place in the endoplasmic reticulum. This second route may supplement this pathway. All membrane-localized enzymes are coloured dark green in the image. First, dihydroxyacetone phosphate (or glycerone phosphate) from glycolysis is used by the cytosolic enzyme glycerol-3-phosphate dehydrogenase [NAD(+)] to synthesize sn-glycerol 3-phosphate. Second, the mitochondrial outer membrane enzyme glycerol-3-phosphate acyltransferase esterifies an acyl-group to the sn-1 position of sn-glycerol 3-phosphate to form 1-acyl-sn-glycerol 3-phosphate (lysophosphatidic acid or LPA). Third, the enzyme 1-acyl-sn-glycerol-3-phosphate acyltransferase converts LPA into phosphatidic acid (PA or 1,2-diacyl-sn-glycerol 3-phosphate) by esterifying an acyl-group to the sn-2 position of the glycerol backbone. PA is then transferred to the inner mitochondrial membrane to continue cardiolipin synthesis. Fourth, magnesium-dependent phosphatidate cytidylyltransferase catalyzes the conversion of PA into CDP-diacylglycerol. Fifth, CDP-diacylglycerol--glycerol-3-phosphate 3-phosphatidyltransferase synthesizes phosphatidylglycerophosphate (PGP). Sixth, phosphatidylglycerophosphatase and protein-tyrosine phosphatase dephosphorylates PGP to form phosphatidylglycerol (PG). Last, cardiolipin synthase catalyzes the synthesis of cardiolipin by transferring a phosphatidyl group from a second CDP-diacylglycerol to PG. It requires a divalent metal cation cofactor. Newly synthesized cardiolipins undergo remodeling, a process carried out by the enzyme tafazzin. A mutated tafazzin gene disrupts this post-synthetic remodeling and causes Barth syndrome (BTHS), an X-linked human disease (PMID: 16973164). BTHS patients seem to lack acyl specificity and consequently, many potential cardiolipin species can exist (PMID: 16226238).

Steps:
1. NADH + Dihydroxyacetone phosphate + Hydrogen Ion => NAD + Glycerol 3-phosphate; enzyme: Glycerol-3-phosphate dehydrogenase [NAD(+)], cytoplasmic (GPD1)
2. Isododecanoyl-CoA + Glycerol 3-phosphate => Coenzyme A + LPA(i-12:0/0:0); enzyme: Glycerol-3-phosphate acyltransferase 1, mitochondrial (GPAM)
3. LPA(i-12:0/0:0) + Isotetradecanoyl-CoA => Coenzyme A + PA(i-12:0/i-14:0); enzyme: 1-acyl-sn-glycerol-3-phosphate acyltransferase epsilon (AGPAT5)
4. PA(i-12:0/i-14:0) + Cytidine triphosphate => Pyrophosphate + CDP-DG(i-12:0/i-14:0); enzyme: Phosphatidate cytidylyltransferase 2 (CDS2); EC 2.7.7.41
5. Glycerol 3-phosphate + CDP-DG(i-12:0/i-14:0) => Cytidine monophosphate + PGP(i-12:0/i-14:0); enzyme: CDP-diacylglycerol--glycerol-3-phosphate 3-phosphatidyltransferase, mitochondrial (PGS1); EC 2.7.8.5
6. PGP(i-12:0/i-14:0) + Water => PG(i-12:0/i-14:0) + Phosphate; enzyme: Phosphatidylglycerophosphatase and protein-tyrosine phosphatase 1 (PTPMT1)
7. PG(i-12:0/i-14:0) + CDP-DG(a-21:0/i-17:0) => CL(i-12:0/i-14:0/a-21:0/i-17:0) + Cytidine monophosphate; enzyme: Cardiolipin synthase (CRLS1)

Linked pathways:
Glycolysis via Dihydroxyacetone phosphate

Proteins:
Phosphatidate cytidylyltransferase 2 (CDS2, O95674); Cardiolipin synthase (CRLS1, Q9UJA2); CDP-diacylglycerol--glycerol-3-phosphate 3-phosphatidyltransferase, mitochondrial (PGS1, Q32NB8); Glycerol-3-phosphate acyltransferase 1, mitochondrial (GPAM, Q9HCL2); Glycerol-3-phosphate dehydrogenase [NAD(+)], cytoplasmic (GPD1, P21695); Phosphatidylglycerophosphatase and protein-tyrosine phosphatase 1 (PTPMT1, Q8WUK0); 1-acyl-sn-glycerol-3-phosphate acyltransferase epsilon (AGPAT5, Q9NUQ2)

Metabolites:
CDP-DG(a-21:0/i-17:0); CDP-DG(i-12:0/i-14:0); CL(i-12:0/i-14:0/a-21:0/i-17:0); Coenzyme A; Cytidine monophosphate; Cytidine triphosphate; Dihydroxyacetone phosphate; Glycerol 3-phosphate; Hydrogen Ion; Isododecanoyl-CoA; Isotetradecanoyl-CoA; LPA(i-12:0/0:0); NAD; NADH; PA(i-12:0/i-14:0); PG(i-12:0/i-14:0); PGP(i-12:0/i-14:0); Phosphate; Pyrophosphate; Water

References:
PMID 16678169, PMID 21173190, PMID 22409430, PMID 18238778, PMID 16460752, PMID 24549054, PMID 7772607, PMID 14702039, PMID 17974005